One subsystem of AGORA2 Streptococcus parauberis KRS 02083, a genome-scale metabolic model of Streptococcus parauberis KRS 02083, version 2.01: 12 reactions and 11 genes.

1. acyl-carrier protein synthase, EC 2.7.8.7
   apoprotein + CoA => acyl carrier protein + H+ + adenosine 3,5-bismonophosphate(4-)  (cytosol)
   Genes: SPJ1_RS08005 or (WP_003108083.1 or SPJ1_RS03520)
   MetaNetX MNXR81542

2. ATP:Pantothenate 4-Phosphotransferase, EC 2.7.1.33
   ATP + pantetheine <=> ADP + H+ + Pantetheine 4-phosphate  (cytosol)
   Genes: 1207545.3.1241_7.peg
   MetaNetX MNXR5843

3. Phosphopantetheine Adenylyltransferase (Ec 2.7.7.3)
   ATP + H+ + Pantetheine 4-phosphate => Dephospho-CoA + Diphosphate  (cytosol)
   Genes: 1207545.3.842_15.peg
   MetaNetX MNXR4514

4. Dephospho Coenzyme A Kinase, EC 2.7.1.24
   ATP + Dephospho-CoA => ADP + CoA + H+  (cytosol)
   Genes: 1207545.3.404_12.peg
   Rhea 18248; KEGG R00130; MetaNetX MNXR97762

5. 2 dehydropantoate formaldehyde lyase 3 methyl 2 oxobutanoate forming
   2-Dehydropantoate <=> 3-methyl-2-oxobutanoate + formaldehyde  (cytosol)
   Genes: SPJ1_RS10645
   MetaNetX MNXR7147

6. 3-methyl-2-oxobutanoate hydroxymethyltransferase, EC 2.1.2.11
   3-methyl-2-oxobutanoate + H2O + 5,10-Methylenetetrahydrofolate => 2-Dehydropantoate + 5,6,7,8-Tetrahydrofolate  (cytosol)
   Genes: SPJ1_RS10645
   MetaNetX MNXR3626

7. 2-dehydropantoate 2-reductase, EC 1.1.1.169
   2-Dehydropantoate + H+ + NADPH => NADP+ + (R)-Pantoate  (cytosol)
   Genes: 1207545.3.73.peg

8. pantothenate synthase, EC 6.3.2.1
   beta-alanine + ATP + (R)-Pantoate => AMP + H+ + (R)-Pantothenate + Diphosphate  (cytosol)
   MetaNetX MNXR4088

9. Pantothenate Kinase, EC 2.7.1.33
   ATP + (R)-Pantothenate => D-4-Phosphopantothenate + ADP + H+  (cytosol)
   Genes: 1207545.3.1241_7.peg
   Rhea 16376; KEGG R03018; MetaNetX MNXR103050

10. Phosphopantothenate-Cysteine Ligase, EC 6.3.2.-, 6.3.2.5
   D-4-Phosphopantothenate + ATP + L-cysteine => N-((R)-4-Phosphopantothenoyl)-L-cysteine + AMP + H+ + Diphosphate  (cytosol)
   Genes: SPJ1_RS06180
   Rhea 25159; KEGG R04230; MetaNetX MNXR103120

11. Phosphopantothenoylcysteine Decarboxylase, EC 4.1.1.36
   N-((R)-4-Phosphopantothenoyl)-L-cysteine + H+ => CO2 + Pantetheine 4-phosphate  (cytosol)
   Genes: 1207545.3.1252.peg
   Rhea 16796; KEGG R03269; MetaNetX MNXR103098

12. (R)-4-Phosphopantothenate:L-Cysteine Ligase Ec:6.3.2.5
   D-4-Phosphopantothenate + CTP + L-cysteine => N-((R)-4-Phosphopantothenoyl)-L-cysteine + CMP + H+ + Diphosphate  (cytosol)
   Genes: 1207545.3.1253.peg
   MetaNetX MNXR4400

Genes: SPJ1_RS10645, SPJ1_RS08005, WP_003108083.1, SPJ1_RS03520, 1207545.3.404_12.peg, 1207545.3.73.peg, 1207545.3.1241_7.peg, 1207545.3.1252.peg, SPJ1_RS06180, 1207545.3.842_15.peg, 1207545.3.1253.peg

Subsystem: CoA synthesis